One subsystem of AGORA2 Shigella flexneri 2850 71, a genome-scale metabolic model of Shigella flexneri 2850 71, version 2.01: 13 reactions and 14 genes.

1. 4-amino-5-hydroxymethyl-2-methylpyrimidine synthetase
   5-amino-1-(5-phospho-D-ribosyl)imidazole + H2O -> 4-Amino-5-hydroxymethyl-2-methylpyrimidine + glycolaldehyde + 0.5 O2 + phosphate  (cytosol)
   Genes: BE84_RS20325
   MetaNetX MNXR80464

2. hydroxymethylpyrimidine kinase (ATP), EC 2.7.1.49
   4-Amino-5-hydroxymethyl-2-methylpyrimidine + ATP -> 4-Amino-2-methyl-5-phosphomethylpyrimidine + ADP + H+  (cytosol)
   Genes: BE84_RS12665
   MetaNetX MNXR2985

3. phosphomethylpyrimidine kinase, EC 2.7.4.7
   4-Amino-2-methyl-5-phosphomethylpyrimidine + ATP -> 2-Methyl-4-amino-5-hydroxymethylpyrimidine diphosphate + ADP  (cytosol)
   Genes: 766158.3.2491_18.peg
   MetaNetX MNXR69768

4. thiamine-phosphate diphosphorylase, EC 2.5.1.3
   2-Methyl-4-amino-5-hydroxymethylpyrimidine diphosphate + 4-Methyl-5-(2-phosphoethyl)-thiazole + H+ -> Diphosphate + Thiamin monophosphate  (cytosol)
   Genes: BE84_RS20330
   MetaNetX MNXR55960

5. thiamine-phosphate kinase, EC 2.7.4.16
   ATP + Thiamin monophosphate -> ADP + Thiamine diphosphate  (cytosol)
   Genes: BE84_RS02290

6. Thiamine-phosphate diphosphorylase
   2-Methyl-4-amino-5-hydroxymethylpyrimidine diphosphate + 4-Methyl-5-[2-(phosphonooxy)ethyl]-1,3-thiazole-2-carboxylate + 2 H+ <-> CO2 + Diphosphate + Thiamin monophosphate  (cytosol)
   Genes: 766158.3.4009_5.peg

7. 4-amino-2-methyl-5-phosphomethylpyrimidine synthetase
   5-amino-1-(5-phospho-D-ribosyl)imidazole + H2O + NAD+ -> 4-Amino-2-methyl-5-phosphomethylpyrimidine + 2 Formate + 3 H+ + NADH  (cytosol)
   MetaNetX MNXR68362

8. 4-amino-2-methyl-5-phosphomethylpyrimidine synthetase
   5-amino-1-(5-phospho-D-ribosyl)imidazole + S-Adenosyl-L-methionine -> 4-Amino-2-methyl-5-phosphomethylpyrimidine + carbon monoxide + 5-Deoxyadenosine + Formate + 2 H+ + L-methionine  (cytosol)
   Genes: 766158.3.4008_16.peg

9. hydroxyethylthiazole kinase, EC 2.7.1.50
   4-Methyl-5-(2-hydroxyethyl)-thiazole + ATP -> 4-Methyl-5-(2-phosphoethyl)-thiazole + ADP + H+  (cytosol)
   Genes: BE84_RS12670
   MetaNetX MNXR2946

10. tRNA uracil 4-sulfurtransferase
   Adenylyl-[ThiS protein] + S-sulfanylcysteine-[IscS protein] + NADPH <-> AMP + HS-[IscS protein] + NADP+ + Thiocarboxy-[ThiS protein]  (cytosol)
   Genes: 766158.3.449_15.peg

11. Thiazole synthase
   1-deoxy-D-xylulose 5-phosphate + Iminoglycine + Thiocarboxy-[ThiS protein] <-> 2-[(2R,5Z)-2-Carboxy-4-methylthiazol-5(2H)-ylidene]ethyl phosphate + 2 H2O + H+ + [ThiS protein]  (cytosol)
   Genes: 766158.3.4012.peg

12. thiazole phosphate synthesis
   ATP + L-cysteine + 1-deoxy-D-xylulose 5-phosphate + L-tyrosine -> 4-Hydroxy-benzyl alcohol + 4-Methyl-5-(2-phosphoethyl)-thiazole + L-alanine + AMP + CO2 + H2O + H+ + Diphosphate  (cytosol)
   Genes: BE84_RS20345 and unknown gene and BE84_RS20335 and unknown genes and BE84_RS20340
   MetaNetX MNXR69971

13. thiamine kinase, EC 2.7.1.89
   ATP + Thiamin -> ADP + H+ + Thiamin monophosphate  (cytosol)
   Genes: BE84_RS06500

Subsystem: Thiamine metabolism